KBase model GCF_001042405.1: Fatty acid biosynthesis
Organism: Lactobacillus acetotolerans
26 reactions and 8 genes.
The model file names no subsystems; reactions are grouped by the subsystem or pathway that their identifiers have in BiGG, VMH, KEGG or MetaCyc, so a group may be only a fragment of its pathway.

reaction | equation | compartment | EC | gene rule | PMID
biotin-carboxyl-carrier-protein:carbon-dioxide ligase (ADP-forming) | ATP + H2CO3 + Holo-[carboxylase] <=> ADP + Phosphate + H+ + Carboxybiotin-carboxyl-carrier protein | cytosol | 6.3.4.14 | LBAT_RS03240 and LBAT_RS03250 and LBAT_RS03275 | -
Dodecanoyl-[acyl-carrier protein]:malonyl-CoA C-acyltransferase(decarboxylating, oxoacyl- and enoyl-reducing) | NADH + 2 H+ + (2E)-Dodecenoyl-[acp] => NAD + Dodecanoyl-ACP | cytosol | 1.3.1.9, 2.3.1.86 | LBAT_RS03265 | -
dodecanoyl-[acyl-carrier-protein]:malonyl-[acyl-carrier-protein] C-acyltransferase (decarboxylating) | Dodecanoyl-ACP + Malonyl-acyl-carrierprotein- => CO2 + 3-oxotetradecanoyl-acp + ACP | cytosol | 2.3.1.179, 2.3.1.180, 2.3.1.41 | LBAT_RS03215 and LBAT_RS03235 | -
(3R)-3-Hydroxytetradecanoyl-[acyl-carrier-protein]:NADP+ oxidoreductase | NADP + HMA <=> NADPH + 3-oxotetradecanoyl-acp | cytosol | 1.1.1.100, 2.3.1.85, 2.3.1.86 | LBAT_RS03230 | -
[Acyl-carrier-protein] acetyltransferase | CoA + H+ + hexadecanoyl-acp <=> Palmitoyl-CoA + ACP | cytosol | - | LBAT_RS03225 | -
Malonyl-CoA:[acyl-carrier-protein] S-malonyltransferase | H+ + Malonyl-CoA + ACP <=> CoA + Malonyl-acyl-carrierprotein- | cytosol | 2.3.1.39, 2.3.1.85, 2.3.1.86 | LBAT_RS03225 | -
butyryl-[acyl-carrier protein]:malonyl-[acyl-carrier-protein] C-acyltransferase (decarboxylating) | Butyryl-ACP + Malonyl-acyl-carrierprotein- => CO2 + 3-Oxohexanoyl-[acp] + ACP | cytosol | 2.3.1.179, 2.3.1.180, 2.3.1.41 | LBAT_RS03215 and LBAT_RS03235 | -
(3R)-3-Hydroxyhexanoyl-[acyl-carrier-protein]:NADP+ oxidoreductase | NADP + D-3-Hydroxyhexanoyl-[acp] <=> NADPH + 3-Oxohexanoyl-[acp] | cytosol | 1.1.1.100, 2.3.1.85, 2.3.1.86 | LBAT_RS03230 | -
acetyl-CoA:[acyl-carrier-protein] S-acetyltransferase | Acetyl-CoA + ACP <=> CoA + Acetyl-ACP | cytosol | 2.3.1.179, 2.3.1.180, 2.3.1.38 | LBAT_RS03215 and LBAT_RS03235 | -
Acyl-[acyl-carrier-protein]:malonyl-[acyl-carrier-protein] C-acyltransferase (decarboxylating) | Malonyl-acyl-carrierprotein- + Acetyl-ACP => CO2 + Acetoacetyl-ACP + ACP | cytosol | 2.3.1.179, 2.3.1.180, 2.3.1.41 | LBAT_RS03215 and LBAT_RS03235 | -
(3R)-3-Hydroxybutanoyl-[acyl-carrier protein]:NADP+ oxidoreductase | NADP + (R)-3-Hydroxybutanoyl-[acyl-carrier protein] <=> NADPH + Acetoacetyl-ACP | cytosol | 1.1.1.100, 2.3.1.85, 2.3.1.86 | LBAT_RS03230 | -
hexanoyl-[acyl-carrier protein]:malonyl-[acyl-carrier-protein] C-acyltransferase (decarboxylating) | H+ + Hexanoyl-ACP + Malonyl-acyl-carrierprotein- => CO2 + 3-oxooctanoyl-acp + ACP | cytosol | 2.3.1.179, 2.3.1.180, 2.3.1.41 | LBAT_RS03215 and LBAT_RS03235 | -
(3R)-3-Hydroxyoctanoyl-[acyl-carrier-protein]:NADP+ oxidoreductase | NADP + (R)-3-Hydroxyoctanoyl-[acyl-carrier protein] <=> NADPH + H+ + 3-oxooctanoyl-acp | cytosol | 1.1.1.100, 2.3.1.85, 2.3.1.86 | LBAT_RS03230 | -
Decanoyl-[acyl-carrier protein]:malonyl-[acyl-carrier-protein] C-acyltransferase (decarboxylating) | Decanoyl-ACP + Malonyl-acyl-carrierprotein- => CO2 + 3-oxododecanoyl-acp + ACP | cytosol | 2.3.1.179, 2.3.1.180, 2.3.1.41 | LBAT_RS03215 and LBAT_RS03235 | -
(3R)-3-Hydroxydodecanoyl-[acyl-carrier-protein]:NADP+ oxidoreductase | NADP + D-3-Hydroxydodecanoyl-[acp] <=> NADPH + 3-oxododecanoyl-acp | cytosol | 1.1.1.100, 2.3.1.85, 2.3.1.86 | LBAT_RS03230 | -
Tetradecanoyl-[acyl-carrier protein]:malonyl-[acyl-carrier-protein] C-acyltransferase (decarboxylating) | Myristoyl-ACP + Malonyl-acyl-carrierprotein- => CO2 + 3-oxohexadecanoyl-acp + ACP | cytosol | 2.3.1.179, 2.3.1.180, 2.3.1.41 | LBAT_RS03215 and LBAT_RS03235 | -
(3R)-3-Hydroxypalmitoyl-[acyl-carrier-protein]:NADP+ oxidoreductase | NADP + R-3-hydroxypalmitoyl-acyl-carrierprotein- <=> NADPH + 3-oxohexadecanoyl-acp | cytosol | 1.1.1.100, 2.3.1.85, 2.3.1.86 | LBAT_RS03230 | -
Octanoyl-[acyl-carrier protein]:malonyl-[acyl-carrier-protein] C-acyltransferase (decarboxylating) | Octanoyl-ACP + Malonyl-acyl-carrierprotein- => CO2 + 3-oxodecanoyl-acp + ACP | cytosol | 2.3.1.179, 2.3.1.180, 2.3.1.41 | LBAT_RS03215 and LBAT_RS03235 | -
(3R)-3-Hydroxydecanoyl-[acyl-carrier-protein]:NADP+ oxidoreductase | NADP + (R)-3-Hydroxydecanoyl-[acyl-carrier protein] <=> NADPH + H+ + 3-oxodecanoyl-acp | cytosol | 1.1.1.100, 2.3.1.85, 2.3.1.86 | LBAT_RS03230 | -
Decanoyl-[acyl-carrier protein]:malonyl-CoA C-acyltransferase(decarboxylating, oxoacyl- and enoyl-reducing) | NADH + 2 H+ + (2E)-Decenoyl-[acp] => NAD + Decanoyl-ACP | cytosol | 1.3.1.9, 2.3.1.86 | LBAT_RS03265 | -
Butyryl-[acyl-carrier protein]:malonyl-CoA C-acyltransferase(decarboxylating, oxoacyl- and enoyl-reducing) | NADH + 2 H+ + But-2-enoyl-[acyl-carrier protein] => NAD + Butyryl-ACP | cytosol | 1.3.1.9, 2.3.1.86 | LBAT_RS03265 | -
rxn07579 | NADH + H+ + (2E)-Octadecenoyl-[acp] <=> NAD + Stearoyl-[acyl-carrier protein] | cytosol | 1.3.1.-, 1.3.1.9 | LBAT_RS03265 | -
Octanoyl-[acyl-carrier protein]:malonyl-CoA C-acyltransferase(decarboxylating, oxoacyl- and enoyl-reducing) | NADH + H+ + (2E)-Octenoyl-[acp] => NAD + Octanoyl-ACP | cytosol | 1.3.1.9, 2.3.1.86 | LBAT_RS03265 | -
Hexadecanoyl-[acyl-carrier protein]:malonyl-CoA C-acyltransferase(decarboxylating, oxoacyl- and enoyl-reducing) | NADH + H+ + (2E)-Hexadecenoyl-[acp] => NAD + hexadecanoyl-acp | cytosol | 1.3.1.9, 2.3.1.86 | LBAT_RS03265 | -
Tetradecanoyl-[acyl-carrier protein]:malonyl-CoA C-acyltransferase(decarboxylating, oxoacyl- and enoyl-reducing) | NADH + 2 H+ + (2E)-Tetradecenoyl-[acp] => NAD + Myristoyl-ACP | cytosol | 1.3.1.9, 2.3.1.86 | LBAT_RS03265 | -
Hexanoyl-[acyl-carrier protein]:malonyl-CoA C-acyltransferase(decarboxylating, oxoacyl- and enoyl-reducing) | NADH + H+ + (2E)-Hexenoyl-[acp] => NAD + Hexanoyl-ACP | cytosol | 1.3.1.9, 2.3.1.86 | LBAT_RS03265 | -

Genes: LBAT_RS03215, LBAT_RS03235, LBAT_RS03240, LBAT_RS03250, LBAT_RS03275, LBAT_RS03265, LBAT_RS03225, LBAT_RS03230